One subsystem of ArabidopsisCoreModel (emilpaulitz/PCM), a genome-scale metabolic model of Arabidopsis thaliana: 4 reactions and 9 genes.

1. Enolase, EC 4.2.1.11
   H2O + Phosphoenolpyruvate ⇌ 2-Phosphoglycerate  (cytosol)
   Genes: ENOC or LOS2

2. PGA mutase, EC 5.4.2.12
   2-Phosphoglycerate ⇌ (R)-3-phosphoglycerate  (cytosol)
   Genes: AT3G50520 or iPGAM1 or iPGAM2

3. PGA kinase, EC 2.7.2.3
   ATP + (R)-3-phosphoglycerate ⇌ ADP + 3-Phospho-D-glyceroyl phosphate  (cytosol)
   Genes: PGK1 or PGK

4. GAP dehydrogenase, EC 1.2.1.12
   Orthophosphate + D-Glyceraldehyde 3-phosphate + NAD+ ⇌ NADH + 3-Phospho-D-glyceroyl phosphate  (cytosol)
   Genes: GAPC1 or GAPC2

Genes: ENOC, LOS2, AT3G50520, iPGAM1, iPGAM2, PGK1, PGK, GAPC1, GAPC2

Subsystem: gluconeogenesis, glycolysis